Pathway: Fatty acid metabolism - Asaia platycodi JCM 25414
KEGG pathway aply01212
Organism: Asaia platycodi JCM 25414
The steps and any description are KEGG's general ones. This genome's genes are matched to them by orthology.
Only part of this genome's gene assignments is listed here.
Class: Pathway map

[Reactions]
* Acetyl-[acyl-carrier protein] + Malonyl-[acyl-carrier protein] => Acetoacetyl-[acp]. Acetyl-[acyl-carrier protein] + Malonyl-[acyl-carrier protein] <=> Acetoacetyl-[acp] + CO2 + Acyl-carrier protein (R04355, EC 2.3.1.179). Catalysed by 3-oxoacyl-[acyl-carrier-protein] synthase II: fabF (JCM25414A_17950).
* Butyryl-[acp] + Malonyl-[acyl-carrier protein] => 3-Oxohexanoyl-[acp]. Butyryl-[acp] + Malonyl-[acyl-carrier protein] <=> 3-Oxohexanoyl-[acp] + CO2 + Acyl-carrier protein (R04952, EC 2.3.1.179). Catalysed by 3-oxoacyl-[acyl-carrier-protein] synthase II: fabF.
* Hexanoyl-[acp] + Malonyl-[acyl-carrier protein] => 3-Oxooctanoyl-[acp]. Hexanoyl-[acp] + Malonyl-[acyl-carrier protein] <=> 3-Oxooctanoyl-[acp] + CO2 + Acyl-carrier protein (R04957, EC 2.3.1.179). Catalysed by 3-oxoacyl-[acyl-carrier-protein] synthase II: fabF.
* Octanoyl-[acp] + Malonyl-[acyl-carrier protein] => 3-Oxodecanoyl-[acp]. Octanoyl-[acp] + Malonyl-[acyl-carrier protein] <=> 3-Oxodecanoyl-[acp] + CO2 + Acyl-carrier protein (R04960, EC 2.3.1.179). Catalysed by 3-oxoacyl-[acyl-carrier-protein] synthase II: fabF.
* Decanoyl-[acp] + Malonyl-[acyl-carrier protein] => 3-Oxododecanoyl-[acp]. Decanoyl-[acp] + Malonyl-[acyl-carrier protein] <=> 3-Oxododecanoyl-[acp] + CO2 + Acyl-carrier protein (R04963, EC 2.3.1.179). Catalysed by 3-oxoacyl-[acyl-carrier-protein] synthase II: fabF.
* Dodecanoyl-[acyl-carrier protein] + Malonyl-[acyl-carrier protein] => 3-Oxotetradecanoyl-[acp]. Dodecanoyl-[acyl-carrier protein] + Malonyl-[acyl-carrier protein] <=> 3-Oxotetradecanoyl-[acp] + CO2 + Acyl-carrier protein (R04726, EC 2.3.1.179). Catalysed by 3-oxoacyl-[acyl-carrier-protein] synthase II: fabF.
* Tetradecanoyl-[acp] + Malonyl-[acyl-carrier protein] => 3-Oxohexadecanoyl-[acp]. Tetradecanoyl-[acp] + Malonyl-[acyl-carrier protein] <=> 3-Oxohexadecanoyl-[acp] + CO2 + Acyl-carrier protein (R04968, EC 2.3.1.179). Catalysed by 3-oxoacyl-[acyl-carrier-protein] synthase II: fabF.
* Acetyl-CoA => Malonyl-CoA. ATP + Acetyl-CoA + HCO3- <=> ADP + Orthophosphate + Malonyl-CoA (R00742, EC 6.4.1.2). Catalysed by acetyl-CoA carboxylase, biotin carboxylase subunit: accC (JCM25414A_01540).
* Hexadecanoyl-[acp] => 3-Oxostearoyl-[acp]. Hexadecanoyl-[acp] + Malonyl-[acyl-carrier protein] <=> 3-Oxostearoyl-[acp] + Acyl-carrier protein + CO2 (R07762, EC 2.3.1.179). Catalysed by 3-oxoacyl-[acyl-carrier-protein] synthase II: fabF.
